One subsystem of Listeria_monocytogenes_SLCC_7179 (opencobra/cobratoolbox), a genome-scale metabolic model of Listeria monocytogenes: 4 reactions and 5 genes.

- H2O + NAD+ + D-Erythrose 4-phosphate ⇌ 2 H+ + NADH + 4-Phospho-D-erythronate in the cytosol. Erythrose 4-phosphate dehydrogenase (EC 1.2.1.72), encoded by 879090.7.peg.2375.
- L-glutamine + Glyceraldehyde 3-phosphate + D-ribulose 5-phosphate(2-) → 3 H2O + H+ + phosphate + L-glutamate(1-) + Pyridoxal 5'-phosphate in the cytosol. Pyridoxine biosynthesis glutamine amidotransferase, encoded by 879090.7.peg.2081 or 879090.7.peg.2082.
- L-glutamate(1-) + 2-Oxo-3-hydroxy-4-phosphobutanoate ⇌ O-Phospho-4-hydroxy-L-threonine + 2-Oxoglutarate in the cytosol. O-Phospho-4-hydroxy-L-threonine:2-oxoglutarate aminotransferase (EC 2.6.1.52), encoded by 879090.7.peg.2810.
- H2O + O-Phospho-4-hydroxy-L-threonine → 4-Hydroxy-L-threonine + phosphate in the cytosol. 4-Hydroxy-L-threonine synthase (EC 4.2.3, 4.2.3.1), encoded by 879090.7.peg.2465.

Genes: 879090.7.peg.2465, 879090.7.peg.2375, 879090.7.peg.2810, 879090.7.peg.2081, 879090.7.peg.2082

Subsystem: Vitamin B6 metabolism